One subsystem of AGORA 1.03 Prevotella nanceiensis DSM 19126, a genome-scale metabolic model of Prevotella nanceiensis DSM 19126: 25 reactions and 25 genes.

1. Enolase, EC 4.2.1.11
   D-Glycerate 2-phosphate <-> Water + Phosphoenolpyruvate  (cytosol)
   Genes: 1122988.3.peg.941

2. Pyruvate Kinase, EC 2.7.1.40
   ADP + proton + Phosphoenolpyruvate -> ATP + pyruvate  (cytosol)
   Genes: g.29667.CDS.307

3. Pyruvate,phosphate dikinase., EC 2.7.9.1
   ATP + hydrogenphosphate + pyruvate -> AMP + proton + Phosphoenolpyruvate + Diphosphate  (cytosol)
   Genes: g.29667.CDS.113

4. phosphoenolpyruvate synthase, EC 2.7.9.2
   ATP + Water + pyruvate -> AMP + 2 proton + Phosphoenolpyruvate + hydrogenphosphate  (cytosol)
   Genes: g.29667.CDS.1373

5. fructose-1-phosphate kinase, EC 2.7.1.56
   ATP + D-Fructose 1-phosphate -> ADP + D-Fructose 1,6-bisphosphate + proton  (cytosol)
   Genes: g.29667.CDS.248

6. Fructose-Bisphosphate Aldolase, EC 4.1.2.13
   D-Fructose 1,6-bisphosphate <-> Dihydroxyacetone phosphate + Glyceraldehyde 3-phosphate  (cytosol)
   Genes: 1122988.3.peg.1703

7. Triose-Phosphate Isomerase, EC 5.3.1.1
   Dihydroxyacetone phosphate <-> Glyceraldehyde 3-phosphate  (cytosol)
   Genes: 1122988.3.peg.1891

8. Glyceraldehyde-3-Phosphate Dehydrogenase, EC 1.2.1.12, 1.2.1.59
   Glyceraldehyde 3-phosphate + Nicotinamide adenine dinucleotide + hydrogenphosphate <-> 3-Phospho-D-glyceroyl phosphate + proton + Nicotinamide adenine dinucleotide - reduced  (cytosol)
   Genes: 1122988.3.peg.247

9. Diphosphoglyceromutase, EC 5.4.2.4
   3-Phospho-D-glyceroyl phosphate <-> 2,3-bisphosphonato-D-glycerate(5-) + proton  (cytosol)
   Genes: g.29667.CDS.485

10. Phosphoglycerate Kinase, EC 2.7.2.3
   3-Phospho-D-glycerate + ATP <-> 3-Phospho-D-glyceroyl phosphate + ADP  (cytosol)
   Genes: 1122988.3.peg.108

11. Fructose-Bisphosphatase, EC 3.1.3.11
   D-Fructose 1,6-bisphosphate + Water -> D-Fructose 6-phosphate + hydrogenphosphate  (cytosol)
   Genes: 1122988.3.peg.137

12. beta-D-Glucose 6-phosphate ketol-isomerase, EC 5.3.1.9
   beta-D-glucose 6-phosphate <-> D-Fructose 6-phosphate  (cytosol)
   Genes: g.29667.CDS.1488

13. Phosphofructokinase, EC 2.7.1.11
   ATP + D-Fructose 6-phosphate -> ADP + D-Fructose 1,6-bisphosphate + proton  (cytosol)
   Genes: 1122988.3.peg.27

14. Pyrophosphate--fructose 6-phosphate 1-phosphotransferase, beta subunit (EC 2.7.1.90)
   D-Fructose 6-phosphate + Diphosphate -> D-Fructose 1,6-bisphosphate + proton + hydrogenphosphate  (cytosol)
   Genes: 1122988.3.peg.242

15. Glucose-6-Phosphate Isomerase, EC 5.3.1.9
   D-Glucose 6-phosphate <-> D-Fructose 6-phosphate  (cytosol)
   Genes: 1122988.3.peg.1472

16. aldose 1-epimerase (glucose), reversible
   beta D-glucose <-> D-glucose  (cytosol)
   Genes: g.29667.CDS.587 or g.29667.CDS.503

17. Hexokinase (D-Glucose:ATP), EC 2.7.1.1, 2.7.1.2
   ATP + D-glucose -> ADP + D-Glucose 6-phosphate + proton  (cytosol)
   Genes: 1122988.3.peg.274

18. alpha-D-Glucose 6-phosphate ketol-isomerase, EC 5.1.3.15, 5.3.1.9
   D-Glucose 6-phosphate <-> beta-D-glucose 6-phosphate  (cytosol)
   Genes: g.29667.CDS.1488

19. phosphoglucomutase
   beta D-Glucose 1-phosphate <-> beta-D-glucose 6-phosphate  (cytosol)
   Genes: g.29667.CDS.1611 or g.29667.CDS.1611

20. Phosphoglucomutase, EC 5.4.2.2, 5.4.2.5, 5.4.2.8
   D-Glucose 1-phosphate <-> D-Glucose 6-phosphate  (cytosol)
   Genes: g.29667.CDS.216 or g.29667.CDS.1611

21. ATPD-glucose 6-phosphotransferase
   ATP + beta D-glucose -> ADP + beta-D-glucose 6-phosphate + proton  (cytosol)
   Genes: g.29667.CDS.19

22. pyruvate dehydrogenase (dihydrolipoamide dehydrogenase)
   dihydrolipoamide + Nicotinamide adenine dinucleotide -> proton + lipoamide + Nicotinamide adenine dinucleotide - reduced  (cytosol)
   Genes: g.29667.CDS.1497

23. Phosphoenolpyruvate Carboxykinase (GTP)
   GTP + Oxaloacetate -> carbon dioxide + GDP + Phosphoenolpyruvate  (cytosol)
   Genes: g.29667.CDS.319

24. Phosphofructokinase, EC 2.7.1.11, 2.7.1.144, 2.7.1.56
   ATP + D-Tagatose 6-phosphate -> ADP + proton + D-Tagatose 1,6-biphosphate  (cytosol)
   Genes: g.29667.CDS.820 or g.29667.CDS.248

25. Phosphoglycerate Mutase, EC 5.4.2.1, 5.4.2.11, 5.4.2.12
   D-Glycerate 2-phosphate <-> 3-Phospho-D-glycerate  (cytosol)
   Genes: 1122988.3.peg.1721

Subsystem: Glycolysis/gluconeogenesis